# Cardiolipin Biosynthesis CL(i-12:0/a-17:0/i-24:0/a-17:0)[rac] (SMP0420451)

Organism: Mus musculus
Category: Metabolite Pathway / Metabolic

## Summary
Cardiolipin (CL) is an important component of the inner mitochondrial membrane where it constitutes about 20% of the total lipid composition. It is essential for the optimal function of numerous enzymes that are involved in mitochondrial energy metabolism (Wikipedia). Cardiolipin biosynthesis occurs mainly in the mitochondria, but there also exists an alternative synthesis route for CDP-diacylglycerol that takes place in the endoplasmic reticulum. This second route may supplement this pathway. All membrane-localized enzymes are coloured dark green in the image. First, dihydroxyacetone phosphate (or glycerone phosphate) from glycolysis is used by the cytosolic enzyme glycerol-3-phosphate dehydrogenase [NAD(+)] to synthesize sn-glycerol 3-phosphate. Second, the mitochondrial outer membrane enzyme glycerol-3-phosphate acyltransferase esterifies an acyl-group to the sn-1 position of sn-glycerol 3-phosphate to form 1-acyl-sn-glycerol 3-phosphate (lysophosphatidic acid or LPA). Third, the enzyme 1-acyl-sn-glycerol-3-phosphate acyltransferase converts LPA into phosphatidic acid (PA or 1,2-diacyl-sn-glycerol 3-phosphate) by esterifying an acyl-group to the sn-2 position of the glycerol backbone. PA is then transferred to the inner mitochondrial membrane to continue cardiolipin synthesis. Fourth, magnesium-dependent phosphatidate cytidylyltransferase catalyzes the conversion of PA into CDP-diacylglycerol. Fifth, CDP-diacylglycerol--glycerol-3-phosphate 3-phosphatidyltransferase synthesizes phosphatidylglycerophosphate (PGP). Sixth, phosphatidylglycerophosphatase and protein-tyrosine phosphatase dephosphorylates PGP to form phosphatidylglycerol (PG). Last, cardiolipin synthase catalyzes the synthesis of cardiolipin by transferring a phosphatidyl group from a second CDP-diacylglycerol to PG. It requires a divalent metal cation cofactor.

## Proteins
Glycerol-3-phosphate dehydrogenase [NAD(+)], cytoplasmic (Gpd1, P13707); Glycerol-3-phosphate dehydrogenase [NAD(+)], cytoplasmic (Gpd1, Q5DTS5); 1-Acyl-sn-glycerol-3-phosphate acyltransferase epsilon (Agpat5, Q9D1E8); 1-acyl-sn-glycerol-3-phosphate acyltransferase epsilon (Agpat5, Q8CGN6); Phosphatidate cytidylyltransferase 2 (Cds2, Q99L43); Phosphatidate cytidylyltransferase 2 (Cds2, Q6NSU1); CDP-diacylglycerol--glycerol-3-phosphate 3-phosphatidyltransferase, mitochondrial (Pgs1, Q8BHF7); CDP-diacylglycerol--glycerol-3-phosphate 3-phosphatidyltransferase, mitochondrial (Pgs1, Q8R4R7); Phosphatidylglycerophosphatase and protein-tyrosine phosphatase 1 (Ptpmt1, Q66GT5); Phosphatidylglycerophosphatase and protein-tyrosine phosphatase 1 (Ptpmt1, Q9D622); Glycerol-3-phosphate acyltransferase; Cardiolipin synthase

## Genes in the diagram
Gpam, Crls1

## Metabolites
Anteisoheptadecanoyl-CoA; CDP-DG(i-12:0/a-17:0); CDP-DG(i-24:0/a-17:0); Coenzyme A; Cytidine monophosphate; Cytidine triphosphate; Dihydroxyacetone phosphate; Glycerol 3-phosphate; Hydrogen Ion; Isododecanoyl-CoA; LysoPA(i-12:0/0:0); NAD; NADH; PA(i-12:0/a-17:0); PG(16:0/16:0); PGP(i-12:0/a-17:0); Phosphate; Pyrophosphate; Water

## Reactions among these elements
1. Dihydroxyacetone phosphate + NADH => Glycerol 3-phosphate + NAD; catalysed by Glycerol-3-phosphate dehydrogenase [NAD(+)], cytoplasmic (Gpd1)
2. Isododecanoyl-CoA + Glycerol 3-phosphate => Coenzyme A + LysoPA(i-12:0/0:0); catalysed by Glycerol-3-phosphate acyltransferase
3. LysoPA(i-12:0/0:0) + Anteisoheptadecanoyl-CoA => PA(i-12:0/a-17:0) + Coenzyme A; catalysed by 1-Acyl-sn-glycerol-3-phosphate acyltransferase epsilon
4. Cytidine triphosphate + PA(i-12:0/a-17:0) => Pyrophosphate + CDP-DG(i-12:0/a-17:0); catalysed by Phosphatidate cytidylyltransferase 2
5. CDP-DG(i-12:0/a-17:0) + Glycerol 3-phosphate => PGP(i-12:0/a-17:0) + Cytidine monophosphate; catalysed by CDP-diacylglycerol--glycerol-3-phosphate 3-phosphatidyltransferase, mitochondrial

## References
PMID 3027100, PMID 3755721, PMID 3015943, PMID 1721057, PMID 16682971, PMID 16141072